Terpenoid backbone biosynthesis in Paenibacillus daejeonensis DSM 15491
Subsystem of AGORA 1.03 Paenibacillus daejeonensis DSM 15491, a genome-scale metabolic model of Paenibacillus daejeonensis DSM 15491. It holds 18 reactions and 13 genes.

reaction | equation | compartment | EC | gene rule | PMID
DHSQLD: Dehydrosqualene desaturase (EC 1.14.99.-) | Dehydrosqualene + 3 FAD -> 4,4-Diaponeurosporene + 3 FADH2 | cytosol | - | g.29647.CDS.6076 | -
DXPS: 1-deoxy-D-xylulose 5-phosphate synthase | Glyceraldehyde 3-phosphate + H+ + pyruvate -> CO2 + 1-deoxy-D-xylulose 5-phosphate | cytosol | 2.2.1.7 | 1122917.3.peg.4816 | -
DXPRIr: 1-deoxy-D-xylulose reductoisomerase, reversible | 1-deoxy-D-xylulose 5-phosphate + H+ + NADPH <-> 2-C-methyl-D-erythritol 4-phosphate + NADP+ | cytosol | - | g.29647.CDS.5700 | -
MEPCT: 2-C-methyl-D-erythritol 4-phosphate cytidylyltransferase | 2-C-methyl-D-erythritol 4-phosphate + CTP + H+ -> 4-(cytidine 5-diphospho)-2-C-methyl-D-erythritol + Diphosphate | cytosol | 2.7.7.60 | g.29647.CDS.1391 | -
CDPMEK: 4-(cytidine 5-diphospho)-2-C-methyl-D-erythritol kinase | 4-(cytidine 5-diphospho)-2-C-methyl-D-erythritol + ATP -> 2-phospho-4-(cytidine 5-diphospho)-2-C-methyl-D-erythritol + ADP + H+ | cytosol | 2.7.1.148 | g.29647.CDS.3 | -
MECDPS: 2-C-methyl-D-erythritol 2,4-cyclodiphosphate synthase | 2-phospho-4-(cytidine 5-diphospho)-2-C-methyl-D-erythritol -> 2-C-methyl-D-erythritol 2,4-cyclodiphosphate + CMP | cytosol | 4.6.1.12 | g.29647.CDS.1050 | -
MECDPDH2: 2C-methyl-D-erythritol 2,4 cyclodiphosphate dehydratase | 2-C-methyl-D-erythritol 2,4-cyclodiphosphate + NADH -> 1-hydroxy-2-methyl-2-(E)-butenyl 4-diphosphate + H2O + NAD+ | cytosol | - | g.29647.CDS.6395 | -
DMPPS: 1-hydroxy-2-methyl-2-(E)-butenyl 4-diphosphate reductase (dmpp) | 1-hydroxy-2-methyl-2-(E)-butenyl 4-diphosphate + H+ + NADH -> Dimethylallyl diphosphate + H2O + NAD+ | cytosol | 1.17.1.2 | g.29647.CDS.6151 | -
DMPPS2r: 4-hydroxy-3-methylbut-2-enyl diphosphate reductase (NADP), reversible | 1-hydroxy-2-methyl-2-(E)-butenyl 4-diphosphate + H+ + NADPH <-> Dimethylallyl diphosphate + H2O + NADP+ | cytosol | - | g.29647.CDS.6151 | -
IPDPS: 1-hydroxy-2-methyl-2-(E)-butenyl 4-diphosphate reductase (ipdp) | 1-hydroxy-2-methyl-2-(E)-butenyl 4-diphosphate + H+ + NADH -> H2O + Isopentenyl diphosphate + NAD+ | cytosol | 1.17.1.2 | g.29647.CDS.6151 | -
GGTT: geranylgeranyltranstransferase | 2-trans,6-trans,10-trans-geranylgeranyl diphosphate(3-) + Isopentenyl diphosphate -> all-trans-Pentaprenyl diphosphate + Diphosphate | cytosol | 2.5.1.81 | (g.29647.CDS.4169 or g.29647.CDS.5715) or (g.29647.CDS.5336 or g.29647.CDS.4019) | -
PPTT: trans-pentaprenyltranstransferase | Isopentenyl diphosphate + all-trans-Pentaprenyl diphosphate -> all-trans-Hexaprenyl diphosphate + Diphosphate | cytosol | 2.5.1.- | (g.29647.CDS.5715 or g.29647.CDS.4169) or (g.29647.CDS.5336 or g.29647.CDS.4019) | -
HEXTT: trans-hexaprenyltranstransferase | all-trans-Hexaprenyl diphosphate + Isopentenyl diphosphate -> all-trans-Heptaprenyl diphosphate + Diphosphate | cytosol | 2.5.1.- | (g.29647.CDS.5715 or g.29647.CDS.4169) and (g.29647.CDS.5336 or g.29647.CDS.4019) | -
HETT: all-trans-Heptaprenyltransferase | all-trans-Heptaprenyl diphosphate + Isopentenyl diphosphate -> all-trans-Octaprenyl diphosphate + Diphosphate | cytosol | - | unknown gene | -
IPDPS2: isopentenyl-diphosphateNAD(P)+ oxidoreductase | 1-hydroxy-2-methyl-2-(E)-butenyl 4-diphosphate + H+ + NADPH -> H2O + Isopentenyl diphosphate + NADP+ | cytosol | - | g.29647.CDS.6151 | -
GGT: geranylgeranyltransferase | 2 2-trans,6-trans,10-trans-geranylgeranyl diphosphate(3-) <-> Prephytoene diphosphate + Diphosphate | cytosol | - | g.29647.CDS.6016 | -
PPHTDK: geranylgeranyltransferase | Prephytoene diphosphate <-> Phytoene + Diphosphate | cytosol | - | g.29647.CDS.6016 | -
PPHTDT: geranylgeranyltransferase | Prephytoene diphosphate <-> 15-cis-Phytoene + Diphosphate | cytosol | - | g.29647.CDS.6016 | -

Genes: g.29647.CDS.3, g.29647.CDS.6076, g.29647.CDS.6151, g.29647.CDS.5700, 1122917.3.peg.4816, g.29647.CDS.6016, g.29647.CDS.4169, g.29647.CDS.5715, g.29647.CDS.5336, g.29647.CDS.4019, g.29647.CDS.6395, g.29647.CDS.1050, g.29647.CDS.1391